One subsystem of Gut microbiome atlas model msp_1155, a genome-scale metabolic model of Bifidobacterium angulatum (metagenomic species pangenome msp_1155): 4 reactions.
The model file names no subsystems; reactions are grouped by the subsystem or pathway that their identifiers have in BiGG, VMH, KEGG or MetaCyc, so a group may be only a fragment of its pathway.

1. Isocitrate:NADP+ oxidoreductase (decarboxylating), EC 1.1.1.42
   NADP + Isocitrate => NADPH + CO2 + 2-Oxoglutarate  (cytosol)

2. glutathione hydralase (periplasmic), EC 2.3.2.2, 3.4.11.4
   H2O + GSH <=> L-Glutamate + Cys-Gly  (cytosol)

3. L-Glutamate:L-cysteine gamma-ligase (ADP-forming), EC 6.3.2.2
   ATP + L-Glutamate + L-Cysteine => ADP + Phosphate + H+ + gamma-Glutamylcysteine  (cytosol)

4. membrane alanyl aminopeptidase, EC 3.4.11.2, 3.4.11.1, 3.4.11.23, 3.4.13.3
   H2O + Cys-Gly <=> Glycine + L-Cysteine  (cytosol)

Subsystem: Glutathione metabolism